Taurine and hypotaurine metabolism in Caldicellulosiruptor bescii (strain ATCC BAA-1888 / DSM 6725 / Z-1320)
Subsystem of Path2Models BMID000000140995, a genome-scale metabolic model of Caldicellulosiruptor bescii (strain ATCC BAA-1888 / DSM 6725 / Z-1320). It holds 3 reactions and 6 genes.
The model assigns no subsystems; reactions are grouped by the KEGG pathway of their KEGG reaction, so a group may be only a fragment of its pathway. Arrows are two-way because the pipeline did not curate directions.

- CoA + acetyl phosphate(2-) <=> acetyl-CoA(4-) + phosphate in the intracellular. acetyl-CoA:phosphate acetyltransferase (EC 2.3.1.8), encoded by pta or MetaCyc_GH8H_1514_MONOMER.
- acetyl phosphate(2-) + ADP <=> acetate + ATP in the intracellular. ATP:acetate phosphotransferase (EC 2.7.2.1, 2.7.2.15), encoded by ATHE_RS07445 or MetaCyc_GH8H_1513_MONOMER.
- H2O + NAD(+) + L-glutamate <=> H(+) + NADH(2-) + NH4(+) + 2-oxoglutarate in the intracellular. L-glutamate:NAD+ oxidoreductase (deaminating) (EC 1.4.1.2, 1.4.1.3, 1.4.1.4), encoded by gltA or ATHE_RS05645.

Genes: pta, MetaCyc_GH8H_1514_MONOMER, ATHE_RS07445, MetaCyc_GH8H_1513_MONOMER, gltA, ATHE_RS05645